Xylene degradation - Brachybacterium sp. GU-2
KEGG pathway brac00622
Organism: Brachybacterium sp. GU-2 (Prokaryotes > Bacteria > Actinomycetota > Brachybacterium)
Projected from a reference pathway through KEGG orthologs, so not all of it need apply to this organism.
Class: Metabolism > Xenobiotics biodegradation and metabolism

## Reactions
- 4-Methylcatechol => 2-Hydroxy-5-methyl-cis,cis-muconic semialdehyde. 4-Methylcatechol + Oxygen <=> 2-Hydroxy-5-methyl-cis,cis-muconic semialdehyde (R05295, EC 1.13.11.2). Catalysed by catechol 2,3-dioxygenase: RBL05_15620.
- 2,3-Dihydroxytoluene => 2-Hydroxy-6-keto-2,4-heptadienoate. 2,3-Dihydroxytoluene + Oxygen <=> 2-Hydroxy-6-keto-2,4-heptadienoate (R04089, EC 1.13.11.2). Catalysed by catechol 2,3-dioxygenase: RBL05_15620.
